KBase model GCF_000186245.1: genome-scale metabolic model of Nitratifractor salsuginis DSM 16511

The model has 895 reactions, 883 metabolites and 530 genes. Metabolites by compartment: cytosol 830, extracellular space 53.
The model file names no subsystems; reactions are grouped by the subsystem or pathway that their identifiers have in BiGG, VMH, KEGG or MetaCyc, so a group may be only a fragment of its pathway.

Subsystems (reactions, genes):
- Reactions with no subsystem: 219, 159
- Glycerophospholipid metabolism: 61, 11
- Exchange and demand reactions: 56, 0
- Transport: 43, 24
- Purine metabolism: 38, 27
- Fatty acid biosynthesis: 29, 10
- Pyrimidine metabolism: 27, 20
- Porphyrin and chlorophyll metabolism: 20, 10
- Phenylalanine, tyrosine and tryptophan biosynthesis: 19, 16
- Glycolysis / Gluconeogenesis: 18, 22
- Lipopolysaccharide biosynthesis: 18, 12
- Arginine and proline metabolism: 16, 12
- Folate biosynthesis: 15, 9
- Glycine, serine and threonine metabolism: 14, 15
- Cysteine and methionine metabolism: 12, 10
- Terpenoid backbone biosynthesis: 12, 6
- Pantothenate and CoA biosynthesis: 11, 9
- Histidine metabolism: 11, 10
- Ubiquinone and other terpenoid-quinone biosynthesis: 11, 3
- Alanine, aspartate and glutamate metabolism: 10, 13
- Nicotinate and nicotinamide metabolism: 10, 6
- Lipopolysaccharide Biosynthesis / Recycling: 10, 2
- Riboflavin metabolism: 9, 7
- Amino sugar and nucleotide sugar metabolism: 9, 8
- Valine, leucine and isoleucine biosynthesis: 9, 7
- Lysine biosynthesis: 9, 7
- Transport, Inner Membrane: 9, 11
- Citrate cycle (TCA cycle): 8, 8
- Peptidoglycan biosynthesis: 7, 4
- One carbon pool by folate: 7, 4
- Vitamin B6 metabolism: 6, 6
- Inorganic Ion Transport and Metabolism: 6, 6
- Glyoxylate and dicarboxylate metabolism: 6, 8
- Cofactor and Prosthetic Group Biosynthesis: 5, 5
- Streptomycin biosynthesis: 5, 9
- Oxidative Phosphorylation: 5, 22
- Thiamine metabolism: 5, 2
- Pyruvate metabolism: 5, 5
- Pentose phosphate pathway: 5, 5
- Propanoate metabolism: 5, 3
- Methane metabolism: 4, 5
- Nitrogen metabolism: 4, 6
- Fructose and mannose metabolism: 4, 4
- Transport, Vacuolar: 3, 2
- Valine, leucine and isoleucine degradation: 3, 1
- Galactose metabolism: 3, 4
- D-Glutamine and D-glutamate metabolism: 3, 3
- Biotin metabolism: 3, 3
- beta-Alanine metabolism: 3, 3
- Lysine degradation: 2, 1
- Lipid A-core biosynthesis (E. coli K-12): 2, 2
- Taurine and hypotaurine metabolism: 2, 2
- Inositol phosphate metabolism: 2, 2
- Carbon fixation in photosynthetic organisms: 2, 2
- superpathway of chorismate metabolism: 2, 1
- Citric Acid Cycle: 2, 6
- Glutathione metabolism: 2, 5
- adenosylcobalamin biosynthesis II (aerobic): 2, 1
- D-Alanine metabolism: 2, 1
- long-chain fatty acid activation: 2, 2
- Glycerolipid metabolism: 2, 3
- Phenylalanine metabolism: 2, 2
- Biosynthesis of siderophore group nonribosomal peptides: 1, 1
- S-adenosyl-L-methionine cycle I: 1, 1
- superpathway of (Kdo)2-lipid A biosynthesis: 1, 1
- (aminomethyl)phosphonate degradation: 1, 1
- Cysteine Metabolism: 1, 1
- Purine and Pyrimidine Biosynthesis: 1, 1
- Cyanoamino acid metabolism: 1, 1
- Teichoic acid biosynthesis: 1, 1
- superpathway of phospholipid biosynthesis I (bacteria): 1, 2
- Peptidoglycan Metabolism: 1, 1
- Pentose and glucuronate interconversions: 1, 2
- Oxidoreduction of electron transfer metabolites: 1, 14
- rubber biosynthesis: 1, 1
- ATP biosynthesis: 1, 5
- Butanoate metabolism: 1, 2
- Starch and sucrose metabolism: 1, 1
- ophiobolin F biosynthesis: 1, 1
- enterobacterial common antigen biosynthesis: 1, 1
- aerobic respiration I (cytochrome c): 1, 6
- Quinone Biosynthesis: 1, 1
- Selenocompound metabolism: 1, 1
- Central Metabolism: 1, 4
- Carbon fixation pathways in prokaryotes: 1, 6
- Channel-type facilitator: 1, 2
- Nucleotide Metabolism: 1, 1
- superpathway of histidine, purine, and pyrimidine biosynthesis: 1, 1
- Transport, Outer Membrane Porin: 1, 1
- sedoheptulose bisphosphate bypass: 1, 1
- superpathway of purine nucleotides de novo biosynthesis II: 1, 1
- Fatty acid activation: 1, 2
- Lipids: 1, 0
- L-isoleucine degradation I: 1, 0
- L-leucine degradation I: 1, 0
- Toluene degradation: 1, 0
- Valine, leucine, and isoleucine metabolism: 1, 0
- Transport, extracellular: 1, 0
- L-lysine biosynthesis I: 1, 0
- Threonine and Lysine Metabolism: 1, 0
- Fatty acid synthesis: 1, 0

Biomass reaction GramNegativeBiomass auto biomass: 35.5403 H2O + 40.1102 ATP + 0.00309647 NAD + 0.00309647 NADP + 0.00309647 CoA + 0.00309647 FAD + 0.00309647 Pyridoxal phosphate + 0.00309647 S-Adenosyl-L-methionine + 0.219088 L-Glutamate + 0.00309647 Heme + 0.00309647 Mn2+ + 0.50987 Glycine + 0.00309647 Zn2+ + 0.427934 L-Alanine + 0.135407 GTP + 0.285438 L-Lysine + 0.200831 L-Aspartate + 0.00309647 GSH + 0.00309647 Sulfate + 0.246697 L-Arginine + 0.0841036 CTP + 0.219088 L-Glutamine + 0.179456 L-Serine + 0.00309647 TPP + 0.00309647 Cu2+ + 0.127801 L-Methionine + 0.0908319 UTP + 0.00309647 Ca2+ + 0.0472019 L-Tryptophan + 0.154519 L-Phenylalanine + 0.120677 L-Tyrosine + 0.0761465 L-Cysteine + 0.00309647 Tetrahydrofolate + 0.00309647 Cl- + 0.375389 L-Leucine + 0.0147705 dATP + 0.00309647 Putrescine + 0.0792636 L-Histidine + 0.184355 L-Proline + 0.200831 L-Asparagine + 0.00309647 Co2+ + 0.352233 L-Valine + 0.211073 L-Threonine + 0.00309647 Calomide + 0.00309647 10-Formyltetrahydrofolate + 0.00309647 K+ + 0.00309647 Riboflavin + 0.0172696 dGTP + 0.00309647 Mg + 0.00309647 Spermidine + 0.241799 L-Isoleucine + 0.00309647 5-Methyltetrahydrofolate + 0.0172696 dCTP + 0.0147705 TTP + 0.00309647 Siroheme + 0.0250106 Bactoprenyl diphosphate + 0.00309647 Fe2+ + 0.00309647 fe3 + 0.00309647 ACP + 0.00309647 2-Demethylmenaquinone 8 + 0.0250106 core oligosaccharide lipid A + 0.00309647 Menaquinone 8 + 0.010648 phosphatidylethanolamine dioctadecanoyl + 0.010648 Phosphatidylglycerol dioctadecanoyl + 0.00309647 Ubiquinone-8 + 0.0250106 Peptidoglycan polymer (n subunits) + 0.010648 Diisoheptadecanoylphosphatidylethanolamine + 0.010648 Dianteisoheptadecanoylphosphatidylethanolamine + 0.010648 Diisoheptadecanoylphosphatidylglycerol + 0.010648 Dianteisoheptadecanoylphosphatidylglycerol + 0.010648 Stearoylcardiolipin (B. subtilis) + 0.010648 Isoheptadecanoylcardiolipin (B. subtilis) + 0.010648 Anteisoheptadecanoylcardiolipin (B. subtilis) + Protein biosynthesis + DNA replication + RNA transcription => 40 ADP + 39.9969 Phosphate + 0.484598 PPi + 40 H+ + 0.00309647 Dimethylbenzimidazole + 0.00309647 Cobinamide + Biomass + 0.00309647 apo-ACP + 0.0250106 Peptidoglycan polymer (n-1 subunits)